One subsystem of Published model iAF692, a genome-scale metabolic model of an organism that the file does not name: 4 reactions and 7 genes.
The model file names no subsystems; reactions are grouped by the subsystem or pathway that their identifiers have in BiGG, VMH, KEGG or MetaCyc, so a group may be only a fragment of its pathway.

1. (S)-alpha-hydroxyglutarate dehydrogenase, EC 1.1.1.272, 1.1.1.399, 1.1.1.
   (S)-2-Hydroxyglutarate + NAD+ ⇌ 2-Oxoglutarate + H+ + NADH  (cytosol)
   Genes: Mbar_A0309

2. phosphoglycerate dehydrogenase, EC 1.1.1.95
   3-Phospho-D-glycerate + NAD+ → 3-Phosphohydroxypyruvate + H+ + NADH  (cytosol)
   Genes: Mbar_A1431

3. phosphoserine transaminase, EC 2.6.1.52
   3-Phosphohydroxypyruvate + L-Glutamate → 2-Oxoglutarate + O-Phospho-L-serine  (cytosol)
   Genes: Mbar_A1294

4. phosphoserine phosphatase (L-serine), EC 3.1.3.3
   H2O + O-Phospho-L-serine → Phosphate + L-Serine  (cytosol)
   Genes: Mbar_A3182 or Mbar_A1094 or Mbar_A1590 or Mbar_A1093

Subsystem: Glycine and Serine Metabolism